D-Glutamine and D-glutamate metabolism in Lacticaseibacillus casei
Subsystem of Lactobacillus casei strain 867_LCAS (Tjmoutinho/Lactobacillus), a genome-scale metabolic model of Lacticaseibacillus casei. It holds 3 reactions and 3 genes.
The model file names no subsystems; reactions are grouped by the subsystem or pathway that their identifiers have in BiGG, VMH, KEGG or MetaCyc, so a group may be only a fragment of its pathway.

1. glutamate racemase, EC 5.1.1.3
   L-Glutamate <=> D-Glutamate  (cytosol)
   Genes: 1582__SBML_DOT#SBML_DOT__peg_._1426 or 1582__SBML_DOT#SBML_DOT__peg_._2495

2. UDP-N-acetylmuramoyl-L-alanine:D-glutamate ligase(ADP-forming), EC 6.3.2.9
   ATP + D-Glutamate + UDP-N-acetylmuramoyl-L-alanine => ADP + Phosphate + H+ + UDP-N-acetylmuramoyl-L-alanyl-D-glutamate  (cytosol)
   Genes: 1582__SBML_DOT#SBML_DOT__peg_._411

3. UDP-N-acetylmuramate:L-alanine ligase (ADP-forming), EC 6.3.2.8
   ATP + L-Alanine + UDP-MurNAc => ADP + Phosphate + H+ + UDP-N-acetylmuramoyl-L-alanine  (cytosol)